Escherichia coli UTI89 UPEC (Bhagyasri20/ScRNA_seq): Vitamins and Cofactor Biosynthesis
Organism: Escherichia coli UTI89
6 reactions and 1 gene.
The model file names no subsystems; reactions are grouped by the subsystem or pathway that their identifiers have in BiGG, VMH, KEGG or MetaCyc, so a group may be only a fragment of its pathway.

reaction | equation | compartment | EC | gene rule | PMID
Adenosylcobinamide-phosphate synthase | Adenosyl-cobyric acid + 1-Aminopropan-2-ol + ATP-energy => Adenosyl cobinamide + ADP + H+ + phosphate | cytosol | 6.3.1.10 | 364106.8.1309.peg | -
Adenosylcobinamide-phosphate synthase | Adenosyl-cobyric acid + D-1-Aminopropan-2-ol O-phosphate + ATP-energy => Adenosyl cobinamide phosphate + ADP + H+ + phosphate | cytosol | 6.3.1.10 | 364106.8.1309.peg | -
Precorrin-4 C11-methyltransferase | S-Adenosyl-L-methionine + Cobalt-precorrin 4 => S-Adenosyl-L-homocysteine + Cobalt-precorrin 5 + H+ | cytosol | 2.1.1.133 | - | -
Precorrin-5 C1-methyltransferase | S-Adenosyl-L-methionine + Cobalt-precorrin 5 + H2O => Acetaldehyde + S-Adenosyl-L-homocysteine + Cobalt-precorrin 6 + H+ | cytosol | 2.1.1.- | - | -
Cob(II)yrinic acid a,c-diamide reductase | 2 Cob(II)yrinate a,c diamide + NADH => 2 Cob(I)yrinate a,c diamide + H+ + NAD+ | cytosol | - | - | -
1,4-dihydroxy-2-naphthoyl-CoA synthase | H+ + O-Succinylbenzoyl-CoA => 1,4-Dihydroxy-2-naphthoyl-CoA + H2O | cytosol | - | - | -